Organism: Caenorhabditis elegans
Category: Metabolite Pathway / Metabolic

Summary:
Phosphatidylcholines (PC) are a class of phospholipids that incorporate a phosphocholine headgroup into a diacylglycerol backbone. They are the most abundant phospholipid in eukaryotic cell membranes and has both structural and signalling roles. In eukaryotes, there exist two phosphatidylcholine biosynthesis pathways: the Kennedy pathway and the methylation pathway. The Kennedy pathway begins with the direct phosphorylation of free choline into phosphocholine followed by conversion into CDP-choline and subsequently phosphatidylcholine. It is the major synthesis route in animals. In the visualization, all enzymes that are dark green in colour are membrane-localized. The first reaction of the Kennedy pathway involves the cytosol-localized enzyme choline/ethanolamine kinase catalyzing the conversion of choline into phosphocholine. Second, choline-phosphate cytidylyltransferase, localized to the endoplasmic reticulum membrane, catalyzes the conversion of phosphocholine to CDP-choline. Last, choline/ethanolaminephosphotransferase catalyzes phosphatidylcholine biosynthesis from CDP-choline. It requires either magnesium or manganese ions as cofactors. A parallel Kennedy pathway forms phosphatidylethanolamine from ethanolamine. Phosphatidylethanolamines (PE) are a class of phospholipids that incorporate a phosphoric acid headgroup into a diacylglycerol backbone. They are the second most abundant phospholipid in eukaryotic cell membranes, and contrary to phosphatidylcholine, they are concentrated with phosphatidylserine in the cell membrane's inner leaflet. Phosphatidylethanolamine is also synthesized from phosphatidylserine at the mitochondrial inner membrane by phosphatidylserine decarboxylase. Phosphatidylserine, itself, is synthesized using a base-exchange reaction with phosphatidylcholine. This reaction is catalyzed by phosphatidylserine synthase which is located in the endoplasmic reticulum membrane.

Proteins:
PhosphatidylSerine SYnthase (pssy-1, Q09643); Phosphocholine CYtidylylTransferase (pcyt-2.1, X5LPX5); Putative choline-phosphate cytidylyltransferase (pcyt-1, P49583); Phosphatidylserine decarboxylase proenzyme, mitochondrial (psd-1, Q10949); Choline/EthanolaminePhosphoTransferase (cept-1, G5EC09); Putative choline kinase B3 (ckb-3, P46560)

Metabolites:
Adenosine diphosphate; Adenosine triphosphate; CDP-Choline; CDP-Ethanolamine; Carbon dioxide; Choline; Cytidine monophosphate; Cytidine triphosphate; DG(i-17:0/18:0/0:0); Ethanolamine; Hydrogen Ion; L-Serine; O-Phosphoethanolamine; PC(i-17:0/18:0); PE(i-17:0/18:0); PS(i-17:0/18:0); Phosphorylcholine; Pyrophosphate

Steps:
1. Ethanolamine + Adenosine triphosphate => Adenosine diphosphate + Hydrogen Ion + O-Phosphoethanolamine; enzyme: Putative choline kinase B3 (ckb-3); EC 2.7.1.82
2. Cytidine triphosphate + O-Phosphoethanolamine => CDP-Ethanolamine + Pyrophosphate; enzyme: Phosphocholine CYtidylylTransferase (pcyt-2.1); EC 2.7.7.14
3. CDP-Ethanolamine + DG(i-17:0/18:0/0:0) => Cytidine monophosphate + PE(i-17:0/18:0); enzyme: Choline/EthanolaminePhosphoTransferase (cept-1)
4. Transport: PE(i-17:0/18:0) [Endoplasmic Reticulum Membrane] => PE(i-17:0/18:0) [Mitochondrial Inner Membrane]
5. Transport: PS(i-17:0/18:0) [Endoplasmic Reticulum Membrane] => PS(i-17:0/18:0) [Mitochondrial Inner Membrane]
6. PS(i-17:0/18:0) => PE(i-17:0/18:0) + Carbon dioxide; enzyme: Phosphatidylserine decarboxylase proenzyme, mitochondrial (psd-1)
7. L-Serine + PC(i-17:0/18:0) => Choline + PS(i-17:0/18:0); enzyme: PhosphatidylSerine SYnthase (pssy-1); EC 2.7.8.-
8. Choline + Adenosine triphosphate => Adenosine diphosphate + Phosphorylcholine; enzyme: Putative choline kinase B3 (ckb-3)
9. Cytidine triphosphate + Phosphorylcholine => CDP-Choline + Pyrophosphate; enzyme: Putative choline-phosphate cytidylyltransferase (pcyt-1); EC 2.7.7.15
10. DG(i-17:0/18:0/0:0) + CDP-Choline => Cytidine monophosphate + Hydrogen Ion + PC(i-17:0/18:0); enzyme: Choline/EthanolaminePhosphoTransferase (cept-1)

References:
PMID 28978773, PMID 26121959, PMID 9851916, PMID 12758145

Pathway: Phosphatidylcholine/Phosphatidylethanolamine Biosynthesis PC(i-17:0/18:0) | PE(i-17:0/18:0) (SMP0100185, PW101212)